Pathway: Lysine biosynthesis - Acinetobacter baumannii SDF
KEGG pathway abm00300
Organism: Acinetobacter baumannii SDF (Prokaryotes > Bacteria > other Gammaproteobacteria > Acinetobacter)
Derived from the reference map by orthology, which does not show that the pathway is active here.
Class: Metabolism > Amino acid metabolism

[Lysine biosynthesis, succinyl-DAP pathway, aspartate => lysine (module M00016, complete in this genome)]
(1) L-Aspartate => 4-Phospho-L-aspartate. ATP + L-Aspartate <=> ADP + 4-Phospho-L-aspartate (R00480, EC 2.7.2.4). Catalysed by aspartate kinase: lysC (ABSDF1432).
(2) 4-Phospho-L-aspartate => L-Aspartate 4-semialdehyde. L-Aspartate 4-semialdehyde + Orthophosphate + NADP+ <=> 4-Phospho-L-aspartate + NADPH + H+ (R02291, EC 1.2.1.11). Catalysed by aspartate-semialdehyde dehydrogenase: asd (ABSDF3085).
(3) L-Aspartate 4-semialdehyde => (2S,4S)-4-Hydroxy-2,3,4,5-tetrahydrodipicolinate. L-Aspartate 4-semialdehyde + Pyruvate <=> (2S,4S)-4-Hydroxy-2,3,4,5-tetrahydrodipicolinate + H2O (R10147, EC 4.3.3.7). Catalysed by 4-hydroxy-tetrahydrodipicolinate synthase: dapA (ABSDF3606).
(4) (2S,4S)-4-Hydroxy-2,3,4,5-tetrahydrodipicolinate => 2,3,4,5-Tetrahydrodipicolinate. 2,3,4,5-Tetrahydrodipicolinate + NAD+ + H2O <=> (2S,4S)-4-Hydroxy-2,3,4,5-tetrahydrodipicolinate + NADH + H+ (R04198, EC 1.17.1.8). Catalysed by 4-hydroxy-tetrahydrodipicolinate reductase: dapB (ABSDF3633). Alternatively: 2,3,4,5-Tetrahydrodipicolinate + NADP+ + H2O <=> (2S,4S)-4-Hydroxy-2,3,4,5-tetrahydrodipicolinate + NADPH + H+ (R04199, EC 1.17.1.8). Catalysed by 4-hydroxy-tetrahydrodipicolinate reductase: dapB.
(5) 2,3,4,5-Tetrahydrodipicolinate => N-Succinyl-2-L-amino-6-oxoheptanedioate. Succinyl-CoA + 2,3,4,5-Tetrahydrodipicolinate + H2O <=> CoA + N-Succinyl-2-L-amino-6-oxoheptanedioate (R04365, EC 2.3.1.117). Catalysed by 2,3,4,5-tetrahydropyridine-2,6-dicarboxylate N-succinyltransferase: dapD (ABSDF0933).
(6) N-Succinyl-2-L-amino-6-oxoheptanedioate <=> N-Succinyl-LL-2,6-diaminoheptanedioate. N-Succinyl-LL-2,6-diaminoheptanedioate + 2-Oxoglutarate <=> N-Succinyl-2-L-amino-6-oxoheptanedioate + L-Glutamate (R04475, EC 2.6.1.17). Catalysed by acetylornithine/N-succinyldiaminopimelate aminotransferase: argD (ABSDF2088); N-succinyldiaminopimelate aminotransferase: ABSDF2175.
(7) N-Succinyl-LL-2,6-diaminoheptanedioate => LL-2,6-Diaminoheptanedioate. N-Succinyl-LL-2,6-diaminoheptanedioate + H2O <=> Succinate + LL-2,6-Diaminoheptanedioate (R02734, EC 3.5.1.18). Catalysed by succinyl-diaminopimelate desuccinylase: dapE (ABSDF0647).
(8) LL-2,6-Diaminoheptanedioate <=> meso-2,6-Diaminoheptanedioate (R02735, EC 5.1.1.7). Catalysed by diaminopimelate epimerase: dapF (ABSDF0851).
(9) meso-2,6-Diaminoheptanedioate => L-Lysine. meso-2,6-Diaminoheptanedioate <=> L-Lysine + CO2 (R00451, EC 4.1.1.20). Catalysed by diaminopimelate decarboxylase: lysA (ABSDF0850).

[Further reactions]
  meso-2,6-Diaminoheptanedioate => UDP-N-acetylmuramoyl-L-alanyl-gamma-D-glutamyl-meso-2,6-diaminopimelate. ATP + UDP-N-acetylmuramoyl-L-alanyl-D-glutamate + meso-2,6-Diaminoheptanedioate <=> ADP + Orthophosphate + UDP-N-acetylmuramoyl-L-alanyl-gamma-D-glutamyl-meso-2,6-diaminopimelate (R02788, EC 6.3.2.13). Catalysed by UDP-N-acetylmuramoyl-L-alanyl-D-glutamate--2,6-diaminopimelate ligase: murE (ABSDF0285).
  UDP-N-acetylmuramoyl-L-alanyl-gamma-D-glutamyl-meso-2,6-diaminopimelate => UDP-N-acetylmuramoyl-L-alanyl-D-glutamyl-6-carboxy-L-lysyl-D-alanyl-D-alanine. ATP + UDP-N-acetylmuramoyl-L-alanyl-gamma-D-glutamyl-meso-2,6-diaminopimelate + D-Alanyl-D-alanine <=> ADP + Orthophosphate + UDP-N-acetylmuramoyl-L-alanyl-D-glutamyl-6-carboxy-L-lysyl-D-alanyl-D-alanine (R04617, EC 6.3.2.10). Catalysed by UDP-N-acetylmuramoyl-tripeptide--D-alanyl-D-alanine ligase: murF (ABSDF0286).
  L-Homoserine <=> L-Aspartate 4-semialdehyde. L-Homoserine + NAD+ <=> L-Aspartate 4-semialdehyde + NADH + H+ (R01773, EC 1.1.1.3). Catalysed by homoserine dehydrogenase: ABSDF1940, hom (ABSDF3294).
  L-Homoserine <=> L-Aspartate 4-semialdehyde. L-Homoserine + NADP+ <=> L-Aspartate 4-semialdehyde + NADPH + H+ (R01775, EC 1.1.1.3). Catalysed by homoserine dehydrogenase: ABSDF1940, hom.

[Modules complete in this genome]
  Lysine biosynthesis, succinyl-DAP pathway, aspartate => lysine (M00016)
